ubiquinol-7 biosynthesis (prokaryotic) in an organism or community that the file does not name
Subsystem of Bacteria_sp_5 (MetabioinfomicsLab/Sanguineti_2025_code), a genome-scale metabolic model of an organism or community that the file does not name. It holds 6 reactions and 2 genes.

- 4-Hydroxybenzoate + all-trans-Hexaprenyl diphosphate => PPi + H+ + 3-Hexaprenyl-4-hydroxybenzoate in the cytosol. rxn03894 (EC 2.5.1.39), encoded by mca_mca_bin_89263_contig_26451_1666_2466. KEGG R05616; MetaNetX MNXR100569.
- S-Adenosyl-L-methionine + 3-Demethylubiquinone-9 <=> S-Adenosyl-homocysteine + Ubiquinone-9 in the cytosol. S-adenosyl-L-methionine:2-nonaprenyl-3-methyl-5-hydroxy-6-methoxy-1,4-benzoquinone 3-O-methyltransferase (EC 2.1.1.64), encoded by mca_mca_bin_89263_contig_1152_1674_550. KEGG R07235; MetaNetX MNXR110921.
- S-Adenosyl-L-methionine + 2-Octaprenyl-3-methyl-5-hydroxy-6-methoxy-1,4-benzoquinol <=> H+ + S-Adenosyl-homocysteine + Ubiquinol-8 in the cytosol. 5-demethylubiquinone-8 methyltransferase (EC 2.1.1.64), encoded by mca_mca_bin_89263_contig_1152_1674_550. MetaNetX MNXR97527.
- S-Adenosyl-L-methionine + 2-Octaprenyl-3-methyl-5-hydroxy-6-methoxy-1,4-benzoquinone <=> H+ + S-Adenosyl-homocysteine + Ubiquinone-8 in the cytosol. 3-demethylubiquinone-9 3-o-methyltransferase (EC 2.1.1.64), encoded by mca_mca_bin_89263_contig_1152_1674_550. KEGG R05614; MetaNetX MNXR109714.
- S-Adenosyl-L-methionine + 2-Polyprenyl-3-methyl-5-hydroxy-6-methoxy-1,4-benzoquinone <=> H+ + S-Adenosyl-homocysteine + Q in the cytosol. R08781 (EC 2.1.1.64), encoded by mca_mca_bin_89263_contig_1152_1674_550.
- 4-Hydroxybenzoate + Solanesyl diphosphate => PPi + H+ + Nonaprenyl-4-hydroxybenzoate in the cytosol. solanesyl-diphosphate:4-hydroxybenzoate nonaprenyltransferase (EC 2.5.1.39), encoded by mca_mca_bin_89263_contig_26451_1666_2466. KEGG R07273; MetaNetX MNXR110956.